Cell Envelope Biosynthesis in an organism or community that the file does not name
Subsystem of bin51.mdl (vicru93/Community-scale-metabolic-modelling-in-AD), a genome-scale metabolic model of an organism or community that the file does not name. It holds 4 reactions and 3 genes.
The model file names no subsystems; reactions are grouped by the subsystem or pathway that their identifiers have in BiGG, VMH, KEGG or MetaCyc, so a group may be only a fragment of its pathway.

1. acyl-[acyl-carrier-protein] synthetase  (n-C16:1) (rxn08017_c0), EC 6.2.1.20
   ATP + ACP + hexadecenoate -> PPi + AMP + 2 H+ + Hexadecenoyl-ACP  (cytosol)
   Genes: bin51.fa_assembly.RAST.CDS.7 and bin51.fa_assembly.RAST.CDS.7_mRNA

2. laurate-[acyl-carrier-protein] ligase (rxn08020_c0), EC 6.2.1.20
   ATP + ddca + ACP -> PPi + AMP + H+ + Dodecanoyl-ACP  (cytosol)
   Genes: bin51.fa_assembly.RAST.CDS.7 and bin51.fa_assembly.RAST.CDS.7_mRNA

3. acyl-[acyl-carrier-protein] synthetase  (n-C14:1) (rxn08015_c0), EC 6.2.1.20
   ATP + ACP + tetradecenoate -> PPi + AMP + 2 H+ + Tetradecenoyl-ACP  (cytosol)
   Genes: bin51.fa_assembly.RAST.CDS.7 and bin51.fa_assembly.RAST.CDS.7_mRNA

4. enoyl-[acyl-carrier-protein] reductase (NADH) (n-C18:0) (rxn08396_c0), EC 1.3.1.9
   NADH + H+ + trans-octadec-2-enoyl-[acyl-carrier protein] <-> NAD + Octadecanoyl-ACP  (cytosol)
   Genes: bin51.fa_assembly.RAST.CDS.10